Folate biosynthesis in Lacticaseibacillus casei
Subsystem of Lactobacillus casei strain P1 (Tjmoutinho/Lactobacillus), a genome-scale metabolic model of Lacticaseibacillus casei. It holds 4 reactions and 2 genes.
The model file names no subsystems; reactions are grouped by the subsystem or pathway that their identifiers have in BiGG, VMH, KEGG or MetaCyc, so a group may be only a fragment of its pathway.

1. 5,6,7,8-tetrahydrobiopterin:NAD+ oxidoreductase (rxn01313_c), EC 1.5.1.34, 1.6.99.7
   NADH + H+ + Dihydrobiopterin <=> NAD + Tetrahydrobiopterin  (cytosol)
   Genes: 1582__SBML_DOTiSBML_DOT__peg_._1030

2. 5,6,7,8-tetrahydrobiopterin:NADP+ oxidoreductase (rxn01314_c), EC 1.5.1.34
   NADPH + H+ + Dihydrobiopterin <=> NADP + Tetrahydrobiopterin  (cytosol)
   Genes: 1582__SBML_DOTiSBML_DOT__peg_._1030

3. 7,8-dihydropteroate:L-glutamate ligase (ADP-forming) (rxn01603_c), EC 6.3.2.12, 6.3.2.17
   ATP + L-Glutamate + Dihydropteroate => ADP + Phosphate + H+ + Dihydrofolate  (cytosol)
   Genes: 1582__SBML_DOTiSBML_DOT__peg_._195 and 1582__SBML_DOTiSBML_DOT__peg_._195

4. Tetrahydrofolate:L-glutamate gamma-ligase (ADP-forming) (rxn00689_c), EC 6.3.2.17
   ATP + L-Glutamate + Tetrahydrofolate => ADP + Phosphate + H+ + THF-L-glutamate  (cytosol)
   Genes: 1582__SBML_DOTiSBML_DOT__peg_._195 and 1582__SBML_DOTiSBML_DOT__peg_._195